SRR9222136.asm1 (Gibbons-Lab/2021_microbiome_course_data): Butanoate metabolism
Organism: an organism or community that the file does not name
18 reactions and 17 genes.
The model file names no subsystems; reactions are grouped by the subsystem or pathway that their identifiers have in BiGG, VMH, KEGG or MetaCyc, so a group may be only a fragment of its pathway.

1. Alcohol dehydrogenase (butanol) NADP depnedent, EC 1.1.1.-, 1.1.1.1, 1.1.1.188, 1.1.1.2, 1.1.1.21
   Butanol + NADP+ → Butanal + H+ + NADPH  (cytosol)
   Genes: k141_73_590
   KEGG R03545; MetaNetX MNXR95729

2. Butanol synthase, EC 1.1.1.-
   Butanal + H+ + NADH ⇌ 1-Butanol + NAD+  (cytosol)
   Genes: k141_32_77 or k141_49_171 or k141_73_590
   Rhea 33199, 33200; KEGG R03544; MetaNetX MNXR95728

3. Butanol synthase (NADPH), EC 1.1.1.-, 1.1.1.1, 1.1.1.188, 1.1.1.2, 1.1.1.21
   Butanal + H+ + NADPH → 1-Butanol + NADP+  (cytosol)
   Genes: k141_73_590
   KEGG R03545; MetaNetX MNXR95729

4. 3-HYDROXYBUTYRATE-DEHYDROGENASE-RXN, EC 1.1.1.30
   (R)-3-Hydroxybutanoate + NAD+ ⇌ Acetoacetate + H+ + NADH  (cytosol)
   Genes: k141_8_10
   Rhea 20521, 20522; KEGG R01361; MetaNetX MNXR96232

5. R R  butanediol dehydrogenase, EC 1.1.1.4
   R R 2 3 Butanediol + NAD+ ⇌ R Acetoin + H+ + NADH  (cytosol)
   Genes: k141_31_36 or k141_44_77 or k141_77_231
   MetaNetX MNXR96327

6. Acetoin dehydrogenase, EC 1.1.1.303
   R Acetoin + NAD+ → Diacetyl + H+ + NADH  (cytosol)
   Genes: k141_31_36 or k141_77_226
   Rhea 22900, 22901; KEGG R02855; MetaNetX MNXR95419

7. ACTD_1
   Diacetyl + NADH + H+ → R Acetoin + NAD+  (cytosol)
   Genes: k141_13_75

8. Acetoin dehydrogenase
   R Acetoin + NADP+ → Diacetyl + H+ + NADPH  (cytosol)
   Genes: k141_31_36
   KEGG R02856; MetaNetX MNXR95421

9. SAOR
   Diacetyl + NADH + H+ → S-acetoin + NAD+  (cytosol)
   Genes: k141_13_75

10. AAAN
   Acetaldehyde + Acetyl-CoA + H+ + NADH ⇌ S-acetoin + CoA + NAD+  (cytosol)
   Genes: k141_70_4 and k141_73_597

11. Butyrate kinase, EC 2.7.2.7
   ATP + Butyrate (n-C4:0) ⇌ ADP + Butanoyl phosphate  (cytosol)
   MetaNetX MNXR96349

12. Phosphate butyryltransferase, EC 2.3.1.19
   Butanoyl-CoA + Phosphate ⇌ Butanoyl phosphate + CoA  (cytosol)
   Genes: k141_59_228
   Rhea 20892, 20893; KEGG R01174; MetaNetX MNXR102390

13. HCO3 equilibration reaction, EC 4.2.1.1
   CO2 + H2O ⇌ H+ + Bicarbonate  (cytosol)
   Genes: k141_32_75 or k141_44_141 or k141_78_86 (can also be spontaneous)
   Rhea 10748, 10749; KEGG R00132, R10092; MetaNetX MNXR100482

14. HMGL_2
   Hydroxymethylglutaryl CoA → Acetoacetate + Acetyl-CoA  (cytosol)
   Genes: k141_73_210

15. T2ECR
   Crotonoyl-CoA + H+ + NADPH → Butanoyl-CoA + NADP+  (cytosol)
   Genes: k141_49_87

16. BNOCA
   Butanoyl-CoA + H+ + NADPH → Butanal + CoA + NADP+  (cytosol)
   Genes: k141_73_590

17. Butyryl-coA reductase (NADH), EC 1.2.1.10, 1.2.1.57, 1.2.1.87
   Butanoyl-CoA + H+ + NADH → Butanal + CoA + NAD+  (cytosol)
   Genes: k141_73_590
   Rhea 22968, 22969; KEGG R01172; MetaNetX MNXR96320

18. VACOAI_2
   4 H+ + Vinylacetyl-CoA ⇌ Crotonyl-CoA  (cytosol)

Genes: k141_70_4, k141_73_597, k141_31_36, k141_77_226, k141_13_75, k141_73_590, k141_8_10, k141_44_77, k141_77_231, k141_32_77, k141_49_171, k141_32_75, k141_44_141, k141_78_86, k141_73_210, k141_59_228, k141_49_87